S-methyl-5-thio-alpha-D-ribose 1-phosphate degradation II in an organism or community that the file does not name
Subsystem of C_beijerinckii_13821 (DriesClose/Validation-PaRMMoSaHN), a genome-scale metabolic model of an organism or community that the file does not name. It holds 3 reactions and 8 genes.

1. O-acetyl-L-homoserine:methanethiol 3-amino-3-carboxypropyltransferase, EC 2.5.1.49
   MTTL + O-Acetyl-L-homoserine → H+ + L-Methionine + Acetate  (cytosol)
   Genes: EGBHEG_14115 or EGBHEG_16955 or EGBHEG_23870 or EGBHEG_23875 or EGBHEG_25975
   KEGG R00651; MetaNetX MNXR95634

2. O-acetyl-L-homoserine:hydrogen sulfide S-(3-amino-3-carboxypropyl)transferase, EC 2.5.1.49
   O-Acetyl-L-homoserine + H2S → Acetate + Homocysteine  (cytosol)
   Genes: EGBHEG_14115 or EGBHEG_16955 or EGBHEG_23870 or EGBHEG_23875 or EGBHEG_25975
   KEGG R01287; MetaNetX MNXR95631

3. O3-acetyl-L-serine:thiosulfate 2-amino-2-carboxyethyltransferase (reducing, L-cysteine-forming), EC 2.5.1.49
   O-Acetyl-L-serine + H2S2O3 + trdrd → H+ + Acetate + L-Cysteine + Sulfite + trdox  (cytosol)
   Genes: EGBHEG_09460 or EGBHEG_14115 or EGBHEG_16955 or EGBHEG_23870 or EGBHEG_23875 or EGBHEG_25830 or EGBHEG_25975 or EGBHEG_25980
   KEGG R04859; MetaNetX MNXR95636

Genes: EGBHEG_14115, EGBHEG_16955, EGBHEG_23870, EGBHEG_23875, EGBHEG_25975, EGBHEG_09460, EGBHEG_25830, EGBHEG_25980